Pentose phosphate pathway - Listeria monocytogenes 10403S (serotype 1/2a)
KEGG pathway lmt00030
Organism: Listeria monocytogenes 10403S (serotype 1/2a) (Prokaryotes > Bacteria > Bacilli > Listeria)
The steps and any description are KEGG's general ones. This genome's genes are matched to them by orthology.
Class: Metabolism > Carbohydrate metabolism

[Pentose phosphate pathway (Pentose phosphate cycle) (module M00004, complete in this genome)]
1) beta-D-Glucose 6-phosphate => D-Glucono-1,5-lactone 6-phosphate. beta-D-Glucose 6-phosphate + NADP+ <=> D-Glucono-1,5-lactone 6-phosphate + NADPH + H+ (R02736, EC 1.1.1.363, 1.1.1.49). Catalysed by glucose-6-phosphate 1-dehydrogenase: LMRG_02980. Alternatively: beta-D-Glucose 6-phosphate + NAD+ <=> D-Glucono-1,5-lactone 6-phosphate + NADH + H+ (R10907, EC 1.1.1.363). Catalysed by glucose-6-phosphate 1-dehydrogenase: LMRG_02980.
2) D-Glucono-1,5-lactone 6-phosphate => 6-Phospho-D-gluconate. D-Glucono-1,5-lactone 6-phosphate + H2O <=> 6-Phospho-D-gluconate (R02035, EC 3.1.1.31). Catalysed by 6-phosphogluconolactonase: LMRG_00240.
3) 6-Phospho-D-gluconate => D-Ribulose 5-phosphate. 6-Phospho-D-gluconate + NADP+ <=> D-Ribulose 5-phosphate + CO2 + NADPH + H+ (R01528, EC 1.1.1.44). Catalysed by 6-phosphogluconate dehydrogenase: LMRG_00828. Alternatively: 6-Phospho-D-gluconate + NAD+ <=> D-Ribulose 5-phosphate + CO2 + NADH + H+ (R10221, EC 1.1.1.343). Catalysed by 6-phosphogluconate dehydrogenase: LMRG_00828.
4) D-Ribulose 5-phosphate <=> D-Xylulose 5-phosphate (R01529, EC 5.1.3.1). Catalysed by ribulose-phosphate 3-epimerase: LMRG_00965, LMRG_00180, LMRG_00186, LMRG_00423, LMRG_02204, LMRG_02206.
5) From the product of step 3: D-Ribulose 5-phosphate <=> D-Ribose 5-phosphate. D-Ribose 5-phosphate <=> D-Ribulose 5-phosphate (R01056, EC 5.3.1.6). Catalysed by ribose 5-phosphate isomerase A: LMRG_02075; ribose 5-phosphate isomerase B: LMRG_00179, LMRG_00036, LMRG_00424, LMRG_02207, LMRG_02219.
6) D-Ribose 5-phosphate + D-Xylulose 5-phosphate <=> Sedoheptulose 7-phosphate + D-Glyceraldehyde 3-phosphate. Sedoheptulose 7-phosphate + D-Glyceraldehyde 3-phosphate <=> D-Ribose 5-phosphate + D-Xylulose 5-phosphate (R01641, EC 2.2.1.1). Catalysed by transketolase: LMRG_00033, LMRG_00755, LMRG_00493, LMRG_00494, LMRG_02205.
7) Sedoheptulose 7-phosphate + D-Glyceraldehyde 3-phosphate <=> D-Erythrose 4-phosphate + D-Fructose 6-phosphate (R08575, EC 2.2.1.2). Catalysed by transaldolase: LMRG_00034, LMRG_01953.
8) D-Erythrose 4-phosphate + D-Xylulose 5-phosphate <=> D-Fructose 6-phosphate + D-Glyceraldehyde 3-phosphate. D-Fructose 6-phosphate + D-Glyceraldehyde 3-phosphate <=> D-Erythrose 4-phosphate + D-Xylulose 5-phosphate (R01067, EC 2.2.1.1). Catalysed by transketolase: LMRG_00033, LMRG_00755, LMRG_00493, LMRG_00494, LMRG_02205.
9) D-Fructose 6-phosphate <=> alpha-D-Glucose 6-phosphate. alpha-D-Glucose 6-phosphate <=> D-Fructose 6-phosphate (R13199, EC 5.3.1.9). Catalysed by glucose-6-phosphate isomerase: LMRG_02712.
10) alpha-D-Glucose 6-phosphate <=> beta-D-Glucose 6-phosphate (R02739, EC 5.3.1.9). Catalysed by glucose-6-phosphate isomerase: LMRG_02712.

[Formaldehyde assimilation, ribulose monophosphate pathway (module M00345, partly present)]
1) D-Ribulose 5-phosphate + Formaldehyde <=> D-arabino-Hex-3-ulose 6-phosphate. Reaction R05338. No gene is listed for this step.
2) D-arabino-Hex-3-ulose 6-phosphate <=> D-Fructose 6-phosphate. Reaction R05339. No gene is listed for this step.
3) D-Fructose 6-phosphate => D-Fructose 1,6-bisphosphate. ATP + D-Fructose 6-phosphate <=> ADP + D-Fructose 1,6-bisphosphate (R00756, EC 2.7.1.11). Catalysed by 6-phosphofructokinase 1: LMRG_01396.
4) D-Fructose 1,6-bisphosphate <=> D-Glyceraldehyde 3-phosphate. D-Fructose 1,6-bisphosphate <=> Glycerone phosphate + D-Glyceraldehyde 3-phosphate (R01068, EC 4.1.2.13). Catalysed by fructose-bisphosphate aldolase, class II: LMRG_02807, LMRG_02806, LMRG_00050.

[Further reactions]
- 2-Dehydro-3-deoxy-6-phospho-D-gluconate <=> D-Glyceraldehyde 3-phosphate + Pyruvate (R05605, EC 4.1.2.14). Catalysed by 2-dehydro-3-deoxyphosphogluconate aldolase / (4S)-4-hydroxy-2-oxoglutarate aldolase: LMRG_01116.
- D-Ribose 5-phosphate <=> 5-Phospho-alpha-D-ribose 1-diphosphate. ATP + D-Ribose 5-phosphate <=> AMP + 5-Phospho-alpha-D-ribose 1-diphosphate (R01049, EC 2.7.6.1). Catalysed by ribose-phosphate pyrophosphokinase: LMRG_02621, LMRG_00190.
- D-Fructose 1,6-bisphosphate => D-Fructose 6-phosphate. D-Fructose 1,6-bisphosphate + H2O <=> D-Fructose 6-phosphate + Orthophosphate (R00762, EC 3.1.3.11). Catalysed by fructose-1,6-bisphosphatase III: LMRG_02253.
- alpha-D-Glucose 6-phosphate <=> beta-D-Fructose 6-phosphate (R02740, EC 5.3.1.9). Catalysed by glucose-6-phosphate isomerase: LMRG_02712.
- D-Gluconic acid => 6-Phospho-D-gluconate. ATP + D-Gluconic acid <=> ADP + 6-Phospho-D-gluconate (R01737, EC 2.7.1.12). Catalysed by gluconokinase: LMRG_01984.
- alpha-D-Ribose 1-phosphate <=> D-Ribose 5-phosphate (R01057, EC 5.4.2.2, 5.4.2.7). Catalysed by phosphoglucomutase: LMRG_01773; phosphopentomutase: LMRG_01101.
- 2-Deoxy-D-ribose 1-phosphate <=> 2-Deoxy-D-ribose 5-phosphate (R02749, EC 5.4.2.7). Catalysed by phosphopentomutase: LMRG_01101.
- 2-Deoxy-D-ribose 5-phosphate <=> D-Glyceraldehyde 3-phosphate. 2-Deoxy-D-ribose 5-phosphate <=> D-Glyceraldehyde 3-phosphate + Acetaldehyde (R01066, EC 4.1.2.4). Catalysed by deoxyribose-phosphate aldolase: LMRG_01143.

[Modules complete in this genome]
- Pentose phosphate pathway (Pentose phosphate cycle) (M00004)
- PRPP biosynthesis, ribose-5P => PRPP (M00005)
- Pentose phosphate pathway, oxidative phase, glucose-6P => ribulose-5P (M00006)
- Pentose phosphate pathway, non-oxidative phase, fructose-6P => ribose-5P (M00007)
